One subsystem of SRR9220540.asm1 (Gibbons-Lab/2021_microbiome_course_data), a genome-scale metabolic model of an organism or community that the file does not name: 34 reactions and 82 genes.
The model file names no subsystems; reactions are grouped by the subsystem or pathway that their identifiers have in BiGG, VMH, KEGG or MetaCyc, so a group may be only a fragment of its pathway.

1. 6-phospho-beta-glucosidase, EC 3.2.1.86
   H2O + Salicin 6-phosphate <=> 2-(Hydroxymethyl)phenol + D-Glucose 6-phosphate  (cytosol)
   Genes: k141_657_25

2. Glucose-6-phosphate phosphatase, EC 3.1.3.58, 3.1.3.9
   D-Glucose 6-phosphate + H2O => D-Glucose + Phosphate  (cytosol)
   Genes: k141_1333_58 or k141_491_57 or k141_809_106

3. Aldose 1-epimerase (glucose)
   D-Glucose (glc__bD_c) <=> D-Glucose (glc__D_c)  (cytosol)
   Genes: k141_855_5

4. Hexokinase (D-glucose:ATP), EC 2.7.1.1, 2.7.1.2
   ATP + D-Glucose => ADP + D-Glucose 6-phosphate + H+  (cytosol)
   Genes: k141_1176_17 or k141_1519_14 or k141_1566_27 or k141_358_5

5. Glucose-6-phosphate isomerase, EC 5.3.1.9
   D-Glucose 6-phosphate <=> D-Fructose 6-phosphate  (cytosol)
   Genes: k141_1624_3 or k141_537_2

6. Fructose 6-phosphate aldolase, EC 4.1.2
   D-Fructose 6-phosphate <=> Dihydroxyacetone + Glyceraldehyde 3-phosphate  (cytosol)
   Genes: k141_1333_55 or k141_53_51

7. Fructose-bisphosphate aldolase, EC 4.1.2.13
   D-Fructose 1,6-bisphosphate <=> Dihydroxyacetone phosphate + Glyceraldehyde 3-phosphate  (cytosol)
   Genes: k141_1450_3 or k141_1570_3 or k141_204_80 or k141_2276_8 or k141_702_43 or k141_915_4

8. Triose-phosphate isomerase, EC 5.3.1.1
   Dihydroxyacetone phosphate <=> Glyceraldehyde 3-phosphate  (cytosol)
   Genes: k141_1570_4 or k141_205_5 or k141_53_20

9. Glyceraldehyde-3-phosphate dehydrogenase, EC 1.2.1.12, 1.2.1.59
   Glyceraldehyde 3-phosphate + NAD+ + Phosphate <=> 3-Phospho-D-glyceroyl phosphate + H+ + NADH  (cytosol)
   Genes: k141_1570_5 or k141_1840_8 or k141_204_86 or k141_835_10

10. Glyceraldehyde-3-phosphate dehydrogenase (NAD(P)+) (phosphorylating), EC 1.2.1.13, 1.2.1.59
   3-Phospho-D-glyceroyl phosphate + H+ + NADPH => Glyceraldehyde 3-phosphate + NADP+ + Phosphate  (cytosol)
   Genes: k141_1570_5 or k141_835_10

11. GD3P2
   Glyceraldehyde 3-phosphate + H2O + NADP+ => 3-Phospho-D-glycerate + 2 H+ + NADPH  (cytosol)
   Genes: k141_2030_43

12. Phosphoglycerate kinase, EC 2.7.2.3
   3-Phospho-D-glycerate + ATP <=> 3-Phospho-D-glyceroyl phosphate + ADP  (cytosol)
   Genes: k141_1570_4 or k141_953_1

13. Phosphoglycerate mutase, EC 5.4.2.1, 5.4.2.11, 5.4.2.12
   D-Glycerate 2-phosphate <=> 3-Phospho-D-glycerate  (cytosol)
   Genes: k141_1061_17 or k141_1333_129 or k141_2276_52

14. Glucose 6 phosphate isomerase, EC 5.3.1.9
   Beta D glucose 6 phosphate <=> D-Fructose 6-phosphate  (cytosol)
   Genes: k141_1624_3 or k141_537_2

15. Phosphofructokinase, EC 2.7.1.11
   ATP + D-Fructose 6-phosphate => ADP + D-Fructose 1,6-bisphosphate + H+  (cytosol)
   Genes: k141_1347_5 or k141_1694_12 or k141_204_30 or k141_53_17 or (k141_1694_12 and k141_204_30) or (k141_1694_12 and k141_53_17)

16. Fructose-bisphosphatase, EC 3.1.3.11
   D-Fructose 1,6-bisphosphate + H2O => D-Fructose 6-phosphate + Phosphate  (cytosol)
   Genes: k141_1565_12 or k141_1570_13 or k141_1950_21 or k141_2301_13 or k141_53_26 or k141_71_19

17. Glucose-6-phosphateisomerase,glycosome
   Alpha-D-glucose 6 phosphate <=> D-Fructose 6-phosphate  (cytosol)
   Genes: k141_1624_3 or k141_537_2

18. Phosphofructokinase (ppi-dependent, EC 2.7.1.90
   D-Fructose 1,6-bisphosphate + H+ + Phosphate => D-Fructose 6-phosphate + Diphosphate  (cytosol)
   Genes: k141_1347_5

19. Alcohol dehydrogenase (ethanol, NADP), EC 1.1.1.1, 1.1.1.184, 1.1.1.2, 1.1.1.21, 1.1.1.71
   Ethanol + NADP+ <=> Acetaldehyde + H+ + NADPH  (cytosol)
   Genes: k141_1057_25 or k141_1551_5 or k141_1601_25 or k141_2084_7 or k141_2132_10 or k141_2301_25

20. Enolase, EC 4.2.1.11
   D-Glycerate 2-phosphate <=> H2O + Phosphoenolpyruvate  (cytosol)
   Genes: k141_1453_6 or k141_2271_94

21. Pyruvate kinase, EC 2.7.1.40
   ADP + H+ + Phosphoenolpyruvate => ATP + Pyruvate  (cytosol)
   Genes: k141_1240_3 or k141_1545_27 or k141_1566_51 or k141_1593_22

22. L-lactate dehydrogenase, EC 1.1.1.27
   L-Lactate + NAD+ <=> H+ + NADH + Pyruvate  (cytosol)
   Genes: k141_118_2 or k141_1949_38 or k141_2276_59

23. Pyruvate dehydrogenase, EC 1.2.1.51, 1.2.4.1, 1.8.1.4, 2.3.1.12
   CoA + NAD+ + Pyruvate => Acetyl-CoA + CO2 + NADH  (cytosol)
   Genes: k141_142_7 or (k141_1333_161 and k141_2227_24) or (k141_142_7 and k141_2227_23) or (k141_2227_22 and k141_2227_23) or (k141_2227_23 and k141_578_1) or (k141_1333_161 and k141_142_7 and k141_2227_24) or (k141_2227_22 and k141_2227_23 and k141_2227_24)

24. Pyruvate-ferredoxin oxidoreductase, EC 1.2.7.1, 1.2.7.11
   CoA + 2 Oxidized ferredoxin + Pyruvate => Acetyl-CoA + CO2 + 2 Reduced ferredoxin + H+  (cytosol)
   Genes: k141_1901_8 or (k141_111_1 and k141_1172_10 and k141_1172_11 and k141_1172_9)

25. Phosphoenolpyruvate synthase, EC 2.7.9.2
   ATP + H2O + Pyruvate => AMP + 2 H+ + Phosphoenolpyruvate + Phosphate  (cytosol)
   Genes: k141_204_11

26. Glucose-1-phosphatase, EC 3.1.3.10
   D-Glucose 1-phosphate + H2O => D-Glucose + Phosphate  (cytosol)
   Genes: k141_1565_12 or k141_1601_21 or k141_809_106

27. Glucose-1-phosphatase, EC 3.1.3.10
   D-Glucose 1-phosphate + H2O => D-Glucose + Phosphate  (periplasm)
   Genes: k141_1566_134 or k141_1997_37

28. Glycine-cleavage complex, EC 1.8.1.4
   Dihydrolipolprotein H2S2X + NAD+ => H+ + Lipoylprotein S2X + NADH  (cytosol)
   Genes: k141_142_7 or k141_578_1 or (k141_142_7 and k141_578_1) or (k141_118_3 and k141_1401_1 and k141_142_7 and k141_657_24) or (k141_1401_1 and k141_142_7 and k141_657_23 and k141_657_24)

29. Glucose-1-phosphate adenylyltransferase, EC 2.7.7.27
   ATP + D-Glucose 1-phosphate + H+ => ADPglucose + Diphosphate  (cytosol)
   Genes: k141_1584_89 or k141_400_4

30. Glucokinase/hexokinase (glc-A)
   ATP + Alpha D-glucose => ADP + Alpha-D-glucose 6 phosphate + H+  (cytosol)
   Genes: k141_1176_17 or k141_1566_27

31. Phosphoglucomutase, EC 5.4.2.2, 5.4.2.5
   D-Glucose 1-phosphate <=> Alpha-D-glucose 6 phosphate  (cytosol)
   Genes: k141_1169_1

32. Phosphoenolpyruvate carboxykinase (GTP), EC 4.1.1.32
   GTP + Oxaloacetate => CO2 + GDP + Phosphoenolpyruvate  (cytosol)
   Genes: k141_1584_60

33. 1,4-alpha-glucan branching enzyme (glycogen -> bglycogen), EC 2.4.1.18
   Glycogen C6H10O5 => Branching glycogen  (cytosol)
   Genes: k141_1584_91 or k141_1998_2

34. Glycogen debranching enzyme (bglycogen -> glycogen), EC 2.4.1.18
   Branching glycogen => Glycogen C6H10O5  (cytosol)
   Genes: k141_1584_90

Genes: k141_657_25, k141_1057_25, k141_1551_5, k141_1601_25, k141_2084_7, k141_2132_10, k141_2301_25, k141_1453_6, k141_2271_94, k141_1333_55, k141_53_51, k141_1450_3, k141_1570_3, k141_204_80, k141_2276_8, k141_702_43, k141_915_4, k141_1565_12, k141_1570_13, k141_1950_21, k141_2301_13, k141_53_26, k141_71_19, k141_1601_21, k141_809_106, k141_1566_134, k141_1997_37, k141_1624_3, k141_537_2, k141_1333_58, k141_491_57, k141_855_5, k141_1570_5, k141_1840_8, k141_204_86, k141_835_10, k141_142_7, k141_578_1, k141_118_3, k141_1401_1, k141_657_24, k141_657_23, k141_2030_43, k141_1584_91, k141_1998_2, k141_1584_90, k141_1584_89, k141_400_4, k141_1176_17, k141_1566_27, k141_1519_14, k141_358_5, k141_118_2, k141_1949_38, k141_2276_59, k141_1333_161, k141_2227_24, k141_2227_23, k141_2227_22, k141_1584_60, k141_1347_5, k141_1694_12, k141_204_30, k141_53_17, k141_1169_1, k141_1570_4, k141_953_1, k141_1061_17, k141_1333_129, k141_2276_52, k141_1901_8, k141_111_1, k141_1172_10, k141_1172_11, k141_1172_9, k141_204_11, k141_1240_3, k141_1545_27, k141_1566_51, k141_1593_22, k141_205_5, k141_53_20

Subsystem: Glycolysis / Gluconeogenesis